GFM_TBhypometabat9906_SEED_model (celawson87/reverseEcology): Fatty acid biosynthesis
Organism: an organism or community that the file does not name
16 reactions and 4 genes.
The model file names no subsystems; reactions are grouped by the subsystem or pathway that their identifiers have in BiGG, VMH, KEGG or MetaCyc, so a group may be only a fragment of its pathway.

1. Hexadecanoyl-[acyl-carrier protein]:malonyl-CoA, EC 1.3.1.9
   H+ + NADH + (2E)-Hexadecenoyl-[acp] -> hexadecanoyl-acp + NAD  (cytosol_0)
   Genes: kb|g.234916.CDS.707

2. hexadecanoyl-ACP:[acyl-carrier-protein] transferase, EC 2.3.1.2
   hexadecanoyl-acp + CoA <-> Palmitoyl-CoA + ACP  (cytosol_0)
   Genes: kb|g.234916.CDS.397

3. malonyl-ACP:[acyl-carrier-protein] transferase, EC 2.3.1.39
   ACP + Malonyl-CoA <-> Malonyl-acyl-carrierprotein- + CoA  (cytosol_0)
   Genes: kb|g.234916.CDS.397

4. (3R)-3-Hydroxyoctanoyl-[acyl-carrier-protein]:NADP+ oxidoreductase, EC 2.3.1.86
   (R)-3-Hydroxyoctanoyl-[acyl-carrier protein] + NADP <-> H+ + 3-oxooctanoyl-acp + NADPH  (cytosol_0)
   Genes: kb|g.234916.CDS.396 or kb|g.234916.CDS.12

5. (3R)-3-Hydroxytetradecanoyl-[acyl-carrier-protein]:NADP+, EC 2.3.1.86
   HMA + NADP <-> H+ + 3-oxotetradecanoyl-acp + NADPH  (cytosol_0)
   Genes: kb|g.234916.CDS.396 or kb|g.234916.CDS.12

6. Dodecanoyl-[acyl-carrier protein]:malonyl-CoA, EC 1.3.1.9
   H+ + (2E)-Dodecenoyl-[acp] + NADH -> Dodecanoyl-ACP + NAD  (cytosol_0)
   Genes: kb|g.234916.CDS.707

7. Butyryl-[acyl-carrier protein]:malonyl-CoA, EC 1.3.1.9
   H+ + NADH + But-2-enoyl-[acyl-carrier protein] -> Butyryl-ACP + NAD  (cytosol_0)
   Genes: kb|g.234916.CDS.707

8. (3R)-3-Hydroxyhexanoyl-[acyl-carrier-protein]:NADP+ oxidoreductase, EC 2.3.1.86
   NADP + D-3-Hydroxyhexanoyl-[acp] <-> H+ + 3-Oxohexanoyl-[acp] + NADPH  (cytosol_0)
   Genes: kb|g.234916.CDS.396 or kb|g.234916.CDS.12

9. (3R)-3-Hydroxydodecanoyl-[acyl-carrier-protein]:NADP+ oxidoreductase, EC 2.3.1.86
   NADP + D-3-Hydroxydodecanoyl-[acp] <-> 3-oxododecanoyl-acp + H+ + NADPH  (cytosol_0)
   Genes: kb|g.234916.CDS.396 or kb|g.234916.CDS.12

10. (3R)-3-Hydroxypalmitoyl-[acyl-carrier-protein]:NADP+ oxidoreductase, EC 2.3.1.86
   R-3-hydroxypalmitoyl-acyl-carrierprotein- + NADP <-> 3-oxohexadecanoyl-acp + H+ + NADPH  (cytosol_0)
   Genes: kb|g.234916.CDS.396 or kb|g.234916.CDS.12

11. Octanoyl-[acyl-carrier protein]:malonyl-CoA, EC 1.3.1.9
   (2E)-Octenoyl-[acp] + H+ + NADH -> Octanoyl-ACP + NAD  (cytosol_0)
   Genes: kb|g.234916.CDS.707

12. Tetradecanoyl-[acyl-carrier protein]:malonyl-CoA, EC 1.3.1.9
   H+ + (2E)-Tetradecenoyl-[acp] + NADH -> NAD + Myristoyl-ACP  (cytosol_0)
   Genes: kb|g.234916.CDS.707

13. Hexanoyl-[acyl-carrier protein]:malonyl-CoA, EC 1.3.1.9
   H+ + NADH + (2E)-Hexenoyl-[acp] -> Hexanoyl-ACP + NAD  (cytosol_0)
   Genes: kb|g.234916.CDS.707

14. (3R)-3-Hydroxybutanoyl-[acyl-carrier protein]:NADP+ oxidoreductase, EC 2.3.1.86
   NADP + (R)-3-Hydroxybutanoyl-[acyl-carrier protein] <-> H+ + Acetoacetyl-ACP + NADPH  (cytosol_0)
   Genes: kb|g.234916.CDS.396 or kb|g.234916.CDS.12

15. (3R)-3-Hydroxydecanoyl-[acyl-carrier-protein]:NADP+ oxidoreductase, EC 2.3.1.86
   (R)-3-Hydroxydecanoyl-[acyl-carrier protein] + NADP <-> H+ + 3-oxodecanoyl-acp + NADPH  (cytosol_0)
   Genes: kb|g.234916.CDS.396 or kb|g.234916.CDS.12

16. Decanoyl-[acyl-carrier protein]:malonyl-CoA, EC 1.3.1.9
   (2E)-Decenoyl-[acp] + H+ + NADH -> Decanoyl-ACP + NAD  (cytosol_0)
   Genes: kb|g.234916.CDS.707

Genes: kb|g.234916.CDS.707, kb|g.234916.CDS.396, kb|g.234916.CDS.12, kb|g.234916.CDS.397